Transport, ABC system in an organism or community that the file does not name
Subsystem of pseudomonas_carveme (bnsb-lab-iith/NAViFluX), a genome-scale metabolic model of an organism or community that the file does not name. It holds 36 reactions and 57 genes.
The model file names no subsystems; reactions are grouped by the subsystem or pathway that their identifiers have in BiGG, VMH, KEGG or MetaCyc, so a group may be only a fragment of its pathway.

reaction | equation | compartment | EC | gene rule | PMID
Cis 4 Hydroxy D proline transport via ABC system | Cis 4 Hydroxy D proline [periplasm] + ATP [cytosol] + H2O [cytosol] => Cis 4 Hydroxy D proline [cytosol] + ADP [cytosol] + H+ [cytosol] + Phosphate [cytosol] | several | - | NP_248911.1 | -
Trans 4 Hydroxy D proline transport via ABC system | Trans 4 Hydroxy L proline [periplasm] + ATP [cytosol] + H2O [cytosol] => Trans 4 Hydroxy L proline [cytosol] + ADP [cytosol] + H+ [cytosol] + Phosphate [cytosol] | several | - | NP_248911.1 | -
D amino valeric acid transport via ABC system  periplasm | 5-Aminopentanoate [periplasm] + ATP [cytosol] + H2O [cytosol] => 5-Aminopentanoate [cytosol] + ADP [cytosol] + H+ [cytosol] + Phosphate [cytosol] | several | - | NP_249761.1 and NP_249762.1 and NP_249763.1 and NP_249764.1 and NP_249765.1 | -
L Alaninylglutamate  LalaLglu  transport via ABC system  periplasm | L-alanine-L-glutamate [periplasm] + ATP [cytosol] + H2O [cytosol] => L-alanine-L-glutamate [cytosol] + ADP [cytosol] + H+ [cytosol] + Phosphate [cytosol] | several | - | (NP_253193.1 and NP_253194.1 and NP_253195.1 and NP_253196.1) or (NP_253186.1 and NP_253193.1 and NP_253194.1 and NP_253195.1 and NP_253196.1) or (NP_253192.1 and NP_253193.1 and NP_253194.1 and NP_253195.1 and NP_253196.1) | -
L Alaninylhistidine  Ala His  transport via ABC system  periplasm | L alaninylhistidine [periplasm] + ATP [cytosol] + H2O [cytosol] => ADP [cytosol] + L alaninylhistidine [cytosol] + H+ [cytosol] + Phosphate [cytosol] | several | - | (NP_253193.1 and NP_253194.1 and NP_253195.1 and NP_253196.1) or (NP_253186.1 and NP_253193.1 and NP_253194.1 and NP_253195.1 and NP_253196.1) or (NP_253192.1 and NP_253193.1 and NP_253194.1 and NP_253195.1 and NP_253196.1) | -
L Alaninylleucine  Ala Leu  transport via ABC system  periplasm | L alaninylleucine [periplasm] + ATP [cytosol] + H2O [cytosol] => ADP [cytosol] + L alaninylleucine [cytosol] + H+ [cytosol] + Phosphate [cytosol] | several | - | (NP_253193.1 and NP_253194.1 and NP_253195.1 and NP_253196.1) or (NP_253186.1 and NP_253193.1 and NP_253194.1 and NP_253195.1 and NP_253196.1) or (NP_253192.1 and NP_253193.1 and NP_253194.1 and NP_253195.1 and NP_253196.1) | -
L Alaninylthreonine  Ala thr  transport via ABC system  periplasm | L alaninylthreonine [periplasm] + ATP [cytosol] + H2O [cytosol] => ADP [cytosol] + L alaninylthreonine [cytosol] + H+ [cytosol] + Phosphate [cytosol] | several | - | (NP_253193.1 and NP_253194.1 and NP_253195.1 and NP_253196.1) or (NP_253186.1 and NP_253193.1 and NP_253194.1 and NP_253195.1 and NP_253196.1) or (NP_253192.1 and NP_253193.1 and NP_253194.1 and NP_253195.1 and NP_253196.1) | -
L Alaninyltryptophan  Ala Trp  transport via ABC system  periplasm | L alaninyltryptophan [periplasm] + ATP [cytosol] + H2O [cytosol] => ADP [cytosol] + L alaninyltryptophan [cytosol] + H+ [cytosol] + Phosphate [cytosol] | several | - | (NP_253193.1 and NP_253194.1 and NP_253195.1 and NP_253196.1) or (NP_253186.1 and NP_253193.1 and NP_253194.1 and NP_253195.1 and NP_253196.1) or (NP_253192.1 and NP_253193.1 and NP_253194.1 and NP_253195.1 and NP_253196.1) | -
Beta alanyl L alanine transport via ABC system  periplasm | ATP [cytosol] + Beta alanylL alanine [periplasm] + H2O [cytosol] => ADP [cytosol] + Beta alanylL alanine [cytosol] + H+ [cytosol] + Phosphate [cytosol] | several | - | (NP_253193.1 and NP_253194.1 and NP_253195.1 and NP_253196.1) or (NP_253186.1 and NP_253193.1 and NP_253194.1 and NP_253195.1 and NP_253196.1) or (NP_253192.1 and NP_253193.1 and NP_253194.1 and NP_253195.1 and NP_253196.1) | -
Beta alanyl beta alanine transport via ABC system  periplasm | ATP [cytosol] + Beta alanyl beta alanine [periplasm] + H2O [cytosol] => ADP [cytosol] + Beta alanyl beta alanine [cytosol] + H+ [cytosol] + Phosphate [cytosol] | several | - | (NP_253193.1 and NP_253194.1 and NP_253195.1 and NP_253196.1) or (NP_253186.1 and NP_253193.1 and NP_253194.1 and NP_253195.1 and NP_253196.1) or (NP_253192.1 and NP_253193.1 and NP_253194.1 and NP_253195.1 and NP_253196.1) | -
Beta alanyl L glycine transport via ABC system  periplasm | ATP [cytosol] + Beta alanylL glycine [periplasm] + H2O [cytosol] => ADP [cytosol] + Beta alanylL glycine [cytosol] + H+ [cytosol] + Phosphate [cytosol] | several | - | (NP_253193.1 and NP_253194.1 and NP_253195.1 and NP_253196.1) or (NP_253186.1 and NP_253193.1 and NP_253194.1 and NP_253195.1 and NP_253196.1) or (NP_253192.1 and NP_253193.1 and NP_253194.1 and NP_253195.1 and NP_253196.1) | -
Beta alanyl L leucine transport via ABC system  periplasm | ATP [cytosol] + Beta alanylL leucine [periplasm] + H2O [cytosol] => ADP [cytosol] + Beta alanylL leucine [cytosol] + H+ [cytosol] + Phosphate [cytosol] | several | - | (NP_253193.1 and NP_253194.1 and NP_253195.1 and NP_253196.1) or (NP_253186.1 and NP_253193.1 and NP_253194.1 and NP_253195.1 and NP_253196.1) or (NP_253192.1 and NP_253193.1 and NP_253194.1 and NP_253195.1 and NP_253196.1) | -
Beta alanyl L alanine transport via ABC system  periplasm | ATP [cytosol] + Beta Alaninamide [periplasm] + H2O [cytosol] => ADP [cytosol] + Beta Alaninamide [cytosol] + H+ [cytosol] + Phosphate [cytosol] | several | - | (NP_253193.1 and NP_253194.1 and NP_253195.1 and NP_253196.1) or (NP_253186.1 and NP_253193.1 and NP_253194.1 and NP_253195.1 and NP_253196.1) or (NP_253192.1 and NP_253193.1 and NP_253194.1 and NP_253195.1 and NP_253196.1) | -
Carnosine transport via ABC system  periplasm | ATP [cytosol] + L-Carnosine [periplasm] + H2O [cytosol] => ADP [cytosol] + L-Carnosine [cytosol] + H+ [cytosol] + Phosphate [cytosol] | several | - | (NP_253193.1 and NP_253194.1 and NP_253195.1 and NP_253196.1) or (NP_253186.1 and NP_253193.1 and NP_253194.1 and NP_253195.1 and NP_253196.1) or (NP_253192.1 and NP_253193.1 and NP_253194.1 and NP_253195.1 and NP_253196.1) | -
Choline sulfate ABC transporter | ATP [cytosol] + Choline sulfate [periplasm] + H2O [cytosol] => ADP [cytosol] + Choline sulfate [cytosol] + H+ [cytosol] + Phosphate [cytosol] | several | - | (NP_248719.1 and NP_248720.1) or (NP_252577.1 and NP_252578.1 and NP_252580.1) or (NP_252578.1 and NP_252579.1 and NP_252580.1) | -
D leucine transport via ABC system  periplasm | ATP [cytosol] + H2O [cytosol] + D Leucine [periplasm] => ADP [cytosol] + H+ [cytosol] + D Leucine [cytosol] + Phosphate [cytosol] | several | - | - | -
D lysine transport via ABC system  periplasm | ATP [cytosol] + H2O [cytosol] + D-Lysine [periplasm] => ADP [cytosol] + H+ [cytosol] + D-Lysine [cytosol] + Phosphate [cytosol] | several | - | (NP_249949.1 and NP_253761.1) or (NP_249579.1 and NP_249580.1 and NP_249581.1 and NP_249583.1) or (NP_253839.1 and NP_253840.1 and NP_253841.1 and NP_253842.1) | -
Glycine betaine transport via ABC system  periplasm | ATP [cytosol] + N,N-Dimethylglycine [periplasm] + H2O [cytosol] => ADP [cytosol] + N,N-Dimethylglycine [cytosol] + H+ [cytosol] + Phosphate [cytosol] | several | - | NP_254063.1 and NP_254064.1 and NP_254065.1 | -
Dimethyl sulfone transport via ABC system  periplasm | ATP [cytosol] + Dimethyl sulfone [periplasm] + H2O [cytosol] => ADP [cytosol] + Dimethyl sulfone [cytosol] + H+ [cytosol] + Phosphate [cytosol] | several | - | (NP_252132.1 and NP_252133.1 and NP_252135.1) or (NP_252625.1 and NP_252626.1 and NP_252627.1) | -
D Ornithine transport via ABC system  periplasm | ATP [cytosol] + H2O [cytosol] + D-Ornithine [periplasm] => ADP [cytosol] + H+ [cytosol] + D-Ornithine [cytosol] + Phosphate [cytosol] | several | - | NP_253839.1 and NP_253840.1 and NP_253841.1 and NP_253842.1 | -
D valine transport via ABC system  periplasm | ATP [cytosol] + H2O [cytosol] + D Valine [periplasm] => ADP [cytosol] + H+ [cytosol] + Phosphate [cytosol] + D Valine [cytosol] | several | - | NP_253596.1 and NP_253597.1 and NP_253598.1 and NP_253599.1 and NP_253600.1 | -
L Glycinylglutamine  Gly Gln  transport via ABC system  periplasm | ATP [cytosol] + L glycinylglutamine [periplasm] + H2O [cytosol] => ADP [cytosol] + L glycinylglutamine [cytosol] + H+ [cytosol] + Phosphate [cytosol] | several | - | (NP_253193.1 and NP_253194.1 and NP_253195.1 and NP_253196.1) or (NP_253186.1 and NP_253193.1 and NP_253194.1 and NP_253195.1 and NP_253196.1) or (NP_253192.1 and NP_253193.1 and NP_253194.1 and NP_253195.1 and NP_253196.1) | -
L Glycinylglutamate  Gly Glu  transport via ABC system  periplasm | ATP [cytosol] + L glycinylglutamate [periplasm] + H2O [cytosol] => ADP [cytosol] + L glycinylglutamate [cytosol] + H+ [cytosol] + Phosphate [cytosol] | several | - | (NP_253193.1 and NP_253194.1 and NP_253195.1 and NP_253196.1) or (NP_253186.1 and NP_253193.1 and NP_253194.1 and NP_253195.1 and NP_253196.1) or (NP_253192.1 and NP_253193.1 and NP_253194.1 and NP_253195.1 and NP_253196.1) | -
L Glycinilglycine  Gly Gly  transport via ABC system  periplasm | ATP [cytosol] + Glycylglycine [periplasm] + H2O [cytosol] => ADP [cytosol] + Glycylglycine [cytosol] + H+ [cytosol] + Phosphate [cytosol] | several | - | (NP_253193.1 and NP_253194.1 and NP_253195.1 and NP_253196.1) or (NP_253186.1 and NP_253193.1 and NP_253194.1 and NP_253195.1 and NP_253196.1) or (NP_253192.1 and NP_253193.1 and NP_253194.1 and NP_253195.1 and NP_253196.1) | -
L Glycinylmethionine  Gly Met  transport via ABC system  periplasm | ATP [cytosol] + L Glycinylmethionine [periplasm] + H2O [cytosol] => ADP [cytosol] + L Glycinylmethionine [cytosol] + H+ [cytosol] + Phosphate [cytosol] | several | - | (NP_253193.1 and NP_253194.1 and NP_253195.1 and NP_253196.1) or (NP_253186.1 and NP_253193.1 and NP_253194.1 and NP_253195.1 and NP_253196.1) or (NP_253192.1 and NP_253193.1 and NP_253194.1 and NP_253195.1 and NP_253196.1) | -
L Glycinilphenylalanin  Gly Phe  transport via ABC system  periplasm | ATP [cytosol] + Glycylphenylalanine [periplasm] + H2O [cytosol] => ADP [cytosol] + Glycylphenylalanine [cytosol] + H+ [cytosol] + Phosphate [cytosol] | several | - | (NP_253193.1 and NP_253194.1 and NP_253195.1 and NP_253196.1) or (NP_253186.1 and NP_253193.1 and NP_253194.1 and NP_253195.1 and NP_253196.1) or (NP_253192.1 and NP_253193.1 and NP_253194.1 and NP_253195.1 and NP_253196.1) | -
L Glycinylserine  Gly Ser  transport via ABC system  periplasm | ATP [cytosol] + L glycinylserine [periplasm] + H2O [cytosol] => ADP [cytosol] + L glycinylserine [cytosol] + H+ [cytosol] + Phosphate [cytosol] | several | - | (NP_253193.1 and NP_253194.1 and NP_253195.1 and NP_253196.1) or (NP_253186.1 and NP_253193.1 and NP_253194.1 and NP_253195.1 and NP_253196.1) or (NP_253192.1 and NP_253193.1 and NP_253194.1 and NP_253195.1 and NP_253196.1) | -
L Histidinylglycine  His Gly  transport via ABC system  periplasm | ATP [cytosol] + H2O [cytosol] + L histidinylglycine [periplasm] => ADP [cytosol] + H+ [cytosol] + L histidinylglycine [cytosol] + Phosphate [cytosol] | several | - | (NP_253193.1 and NP_253194.1 and NP_253195.1 and NP_253196.1) or (NP_253186.1 and NP_253193.1 and NP_253194.1 and NP_253195.1 and NP_253196.1) or (NP_253192.1 and NP_253193.1 and NP_253194.1 and NP_253195.1 and NP_253196.1) | -
L Histidinylhistidine  His His  transport via ABC system  periplasm | ATP [cytosol] + H2O [cytosol] + L histidinylhistidine [periplasm] => ADP [cytosol] + H+ [cytosol] + L histidinylhistidine [cytosol] + Phosphate [cytosol] | several | - | (NP_253193.1 and NP_253194.1 and NP_253195.1 and NP_253196.1) or (NP_253186.1 and NP_253193.1 and NP_253194.1 and NP_253195.1 and NP_253196.1) or (NP_253192.1 and NP_253193.1 and NP_253194.1 and NP_253195.1 and NP_253196.1) | -
L leucylleucine  leuleu  transport via ABC system  periplasm | ATP [cytosol] + H2O [cytosol] + Leucylleucine [periplasm] => ADP [cytosol] + H+ [cytosol] + Leucylleucine [cytosol] + Phosphate [cytosol] | several | - | (NP_253193.1 and NP_253194.1 and NP_253195.1 and NP_253196.1) or (NP_253186.1 and NP_253193.1 and NP_253194.1 and NP_253195.1 and NP_253196.1) or (NP_253192.1 and NP_253193.1 and NP_253194.1 and NP_253195.1 and NP_253196.1) | -
Phenylacetaldehyde transport via ABC system  periplasm | ATP [cytosol] + H2O [cytosol] + Phenylacetaldehyde [periplasm] => ADP [cytosol] + H+ [cytosol] + Phenylacetaldehyde [cytosol] + Phosphate [cytosol] | several | - | NP_252832.1 | -
Phenyl ethylamine transport via ABC system  periplasm | ATP [cytosol] + H2O [cytosol] + Phenethylamine [periplasm] => ADP [cytosol] + H+ [cytosol] + Phenethylamine [cytosol] + Phosphate [cytosol] | several | - | NP_252832.1 | -
Phosphate transport via ABC system  uptake  periplasm | ATP [cytosol] + H2O [cytosol] + Diphosphate [periplasm] => ADP [cytosol] + H+ [cytosol] + Phosphate [cytosol] + Diphosphate [cytosol] | several | - | NP_254053.1 and NP_254054.1 and NP_254055.1 and NP_254056.1 | -
Siroheme transport via ABC system  periplasm to cytosol | ATP [cytosol] + H2O [cytosol] + Siroheme [periplasm] => ADP [cytosol] + H+ [cytosol] + Phosphate [cytosol] + Siroheme [cytosol] | several | - | NP_253393.1 and NP_253394.1 and NP_253395.1 and NP_253396.1 | -
Urea transport via ABC system (periplasm) | ATP [cytosol] + H2O [cytosol] + Urea [periplasm] => ADP [cytosol] + H+ [cytosol] + Phosphate [cytosol] + Urea [cytosol] | several | - | NP_252054.1 or (NP_253545.1 and NP_253546.2 and NP_253547.1 and NP_253548.1 and NP_253549.1) | -
Pentanesulfonate transport via ABC system  periplasm | ATP [cytosol] + H2O [cytosol] + Pentanesulfonate [periplasm] => ADP [cytosol] + H+ [cytosol] + Pentanesulfonate [cytosol] + Phosphate [cytosol] | several | - | (NP_252132.1 and NP_252133.1 and NP_252135.1) or (NP_252625.1 and NP_252626.1 and NP_252627.1) | -